One subsystem of Path2Models BMID000000140815, a genome-scale metabolic model of Haemophilus influenzae (strain 86-028NP): 21 reactions and 31 genes.
The model assigns no subsystems; reactions are grouped by the KEGG pathway of their KEGG reaction, so a group may be only a fragment of its pathway. Arrows are two-way because the pipeline did not curate directions.

reaction | equation | compartment | EC | gene rule | PMID
D-glycero-beta-D-manno-heptose-7-phosphate aldose-ketose-isomerase | sedoheptulose 7-phosphate(2-) <-> D-glycero-beta-D-manno-heptose 7-phosphate | intracellular | 5.3.1.28 | NTHI1350 or NTHI1959 | -
ATP:D-glycero-beta-D-manno-heptose 7-phosphate 1-phosphotransferase | H(+) + D-glycero-beta-D-manno-heptose 1,7-bisphosphate + ADP <-> D-glycero-beta-D-manno-heptose 7-phosphate + ATP | intracellular | 2.7.1.167 | NTHI1607 | -
D-glycero-beta-D-manno-heptose 1,7-bisphosphate 7-phosphohydrolase | D-glycero-beta-D-manno-heptose 1,7-bisphosphate + H2O <-> D-glycero-beta-D-manno-heptose 1-phosphate + phosphate | intracellular | 3.1.3.82 | NTHI0880 or MetaCyc_GJ89_840_MONOMER | -
ATP:D-glycero-beta-D-manno-heptose 1-phosphate adenylyltransferase | H(+) + D-glycero-beta-D-manno-heptose 1-phosphate + ATP <-> diphosphate(3-) + ADP-D-glycero-D-manno-heptose(2-) | intracellular | 2.7.7.70 | NTHI1607 or MetaCyc_GJ89_1497_MONOMER | -
ADP-D-glycero-D-manno-heptose 6-epimerase | ADP-D-glycero-D-manno-heptose(2-) <-> ADP-L-glycero-beta-D-manno-heptose | intracellular | 5.1.3.20 | NTHI1278 or MetaCyc_GJ89_1197_MONOMER | -
CTP:3-deoxy-D-manno-octulosonate cytidylyltransferase | H(+) + diphosphate(3-) + CMP-3-deoxy-D-manno-octulosonate <-> CTP(3-) + 3-deoxy-D-manno-octulosonate | intracellular | 2.7.7.38 | NTHI0068 or MetaCyc_GJ89_60_MONOMER | -
3-Deoxy-D-manno-octulosonate-8-phosphate 8-phosphohydrolase | phosphate + 3-deoxy-D-manno-octulosonate <-> 8-phosphonato-3-deoxy-D-manno-oct-2-ulosonate(3-) + H2O | intracellular | 3.1.3.45 | NTHI1982 or MetaCyc_GJ89_1828_MONOMER | -
phosphoenolpyruvate:D-arabinose-5-phosphate C-(1-carboxyvinyl)transferase (phosphate-hydrolysing, 2-carboxy-2-oxoethyl-forming) | D-arabinose 5-phosphate + H2O + phosphoenolpyruvate <-> 8-phosphonato-3-deoxy-D-manno-oct-2-ulosonate(3-) + phosphate | intracellular | 2.5.1.55, 4.1.2.16 | NTHI1576 or MetaCyc_GJ89_1468_MONOMER | -
R05075 | holo-[acyl-carrier protein] + Kdo2-lipid A(6-) <-> (KDO)2-(lauroyl)-lipid IVA + myristoyl-[acyl-carrier protein] | intracellular | 2.3.1.- | NTHI0296 | -
R05146 | (KDO)2-(lauroyl)-lipid IVA + holo-[acyl-carrier protein] <-> a dodecanoyl-[acp] + (KDO)2-lipid IVA | intracellular | 2.3.1.- | NTHI1606 or MetaCyc_GJ89_1496_MONOMER | -
CMP-3-deoxy-D-manno-oct-2-ulosonate:(KDO)-lipid IVA 3-deoxy-D-manno-oct-2-ulosonate transferase | H(+) + CMP + (KDO)2-lipid IVA <-> (KDO)-lipid IVA + CMP-3-deoxy-D-manno-octulosonate | intracellular | 2.4.99.13 | NTHI0772 or MetaCyc_GJ89_735_MONOMER | -
CMP-3-deoxy-D-manno-oct-2-ulosonate:lipid IVA 3-deoxy-D-manno-oct-2-ulosonate transferase | H(+) + (KDO)-lipid IVA + CMP <-> lipid IVA(4-) + CMP-3-deoxy-D-manno-octulosonate | intracellular | 2.4.99.12 | NTHI0772 or MetaCyc_GJ89_735_MONOMER | -
ATP:2,3,2',3'-tetrakis(3-hydroxytetradecanoyl)-D-glucosaminyl-beta-D-1,6-glucosaminyl-alpha-phosphate 4-O'-phosphotransferase | H(+) + lipid IVA(4-) + ADP <-> lipid A disaccharide + ATP | intracellular | 2.7.1.130 | NTHI0069 or MetaCyc_GJ89_61_MONOMER | -
UDP-2,3-bis(3-hydroxytetradecanoyl)glucosamine:2,3-bis-(3-hydroxytetradecanoyl)-alpha-D-glucosaminyl-1-phosphate 2,3-bis(3-hydroxytetradecanoyl)-glucosaminyltransferase | H(+) + lipid A disaccharide + UDP <-> UDP-2,3-bis(3-hydroxytetradecanoyl)-D-glucosamine(2-) + lipid X(2-) | intracellular | 2.4.1.182 | NTHI1220 or MetaCyc_GJ89_1149_MONOMER | -
UDP-2,3-bis[(3R)-3-hydroxymyristoyl]-alpha-D-glucosamine 2,3-bis[(3R)-3-hydroxymyristoyl]-beta-D-glucosaminyl 1-phosphate phosphohydrolase | 2 H(+) + lipid X(2-) + UMP(2-) <-> UDP-2,3-bis(3-hydroxytetradecanoyl)-D-glucosamine(2-) + H2O | intracellular | 3.6.1.54 | NTHI0892 or MetaCyc_GJ89_857_MONOMER | -
(3R)-3-hydroxymyristoyl-[acyl-carrier protein]:UDP-3-O-[(3R)-3-hydroxymyristoyl]-alpha-D-glucosamine N-acetyltransferase | UDP-2,3-bis(3-hydroxytetradecanoyl)-D-glucosamine(2-) + holo-[acyl-carrier protein] <-> (3R)-3-Hydroxytetradecanoyl-[acyl-carrier protein] + UDP-3-O-[(3R)-3-hydroxytetradecanoyl]-D-glucosamine(1-) | intracellular | 2.3.1.191 | NTHI1082 | -
(R)-3-Hydroxytetradecanoly-[acyl-carrier-protein]:UDP-N-acetyl-glucosamine 3-O-(3-hydroxytetradecanoyl)transferase | UDP-3-O-[(3R)-3-hydroxytetradecanoyl]-N-acetyl-alpha-D-glucosamine + holo-[acyl-carrier protein] <-> (3R)-3-Hydroxytetradecanoyl-[acyl-carrier protein] + UDP-N-acetyl-alpha-D-glucosamine(2-) | intracellular | 2.3.1.129 | NTHI1222 | -
UDP-3-O-[(3R)-3-hydroxymyristoyl]-N-acetylglucosamine amidohydrolase | H2O + UDP-3-O-[(3R)-3-hydroxytetradecanoyl]-N-acetyl-alpha-D-glucosamine <-> UDP-3-O-[(3R)-3-hydroxytetradecanoyl]-D-glucosamine(1-) + acetate | intracellular | 3.5.1.108 | NTHI1312 or MetaCyc_GJ89_1225_MONOMER | -
ATP:(KDO)-lipid IVA 3-deoxy-alpha-D-manno-oct-2-ulopyranose 4-phosphotransferase | H(+) + 4-phospho-(KDO)-lipid IVA + ADP <-> (KDO)-lipid IVA + ATP | intracellular | 2.7.1.166 | NTHI0367 or MetaCyc_GJ89_344_MONOMER | -
D-glycero-alpha-D-manno-heptose 1,7-bisphosphate 7-phosphohydrolase | H2O + D-glycero-alpha-D-manno-heptose 1,7-bisphosphate <-> D-glycero-alpha-D-manno-heptose 1-phosphate + phosphate | intracellular | 3.1.3.83 | NTHI0880 | -
D-glycero-alpha-D-manno-heptose 7-phosphate aldose-ketose-isomerase | sedoheptulose 7-phosphate(2-) <-> D-glycero-alpha-D-manno-heptose 7-phosphate | intracellular | 5.3.1.28 | NTHI1350 or NTHI1959 | -

Subsystem: Lipopolysaccharide biosynthesis